Riboflavin metabolism in an organism or community that the file does not name
Subsystem of SRR9275463.asm1 (Gibbons-Lab/2021_microbiome_course_data), a genome-scale metabolic model of an organism or community that the file does not name. It holds 3 reactions and 2 genes.
The model file names no subsystems; reactions are grouped by the subsystem or pathway that their identifiers have in BiGG, VMH, KEGG or MetaCyc, so a group may be only a fragment of its pathway.

- FMN C17H19N4O9P + H2O => Phosphate + Riboflavin C17H20N4O6 in the cytosol. Acid phosphatase (FMN) (EC 3.1.3.102, 3.1.3.2), encoded by k141_71_19.
- GTP + 3 H2O => 2 5 Diamino 6 hydroxy 4 5 phosphoribosylamino pyrimidine + Formate + 2 H+ + Diphosphate in the cytosol. GTP cyclohydrolase II, no gene assigned.
- 2 5 Diamino 6 hydroxy 4 5 phosphoribosylamino pyrimidine + H2O + H+ => 5-Amino-6-(5'-phosphoribosylamino)uracil + Ammonium in the cytosol. Diaminohydroxyphosphoribosylaminopyrimidine deaminase, encoded by k141_52_6.